One subsystem of AGORA2 Shigella dysenteriae CDC 74 1112, a genome-scale metabolic model of Shigella dysenteriae CDC 74 1112, version 2.01: 6 reactions and 6 genes.

1. (S)-3-Hydroxybutanoyl-coa[c] 3-epimerase, EC 5.1.2.3
   (S)-3-hydroxybutanoyl-CoA(4-) <-> (R)-3-hydroxybutanoyl-CoA(4-)  (cytosol)
   Genes: SDB_RS0120260 or SDB_RS16565

2. Acetyl-CoA:acetoacetyl-CoA transferase, reversible, EC 2.8.3.8
   Acetoacetyl-CoA + Acetate <-> Acetoacetate + Acetyl-CoA  (cytosol)
   Genes: SDB_RS02730 and SDB_RS02730

3. (R)-3-Hydroxybutanoate:NAD+ oxidoreductase, EC 1.1.1.30
   (R)-3-hydroxybutyrate + NAD+ <-> Acetoacetate + H+ + NADH  (cytosol)
   Genes: SDB_RS03400

4. Acetyl-CoA:butyrate-CoA transferase, reversible, EC 2.8.3.8
   Acetate + Butanoyl-CoA <-> Acetyl-CoA + Butyrate  (cytosol)
   Genes: SDB_RS02730 and SDB_RS02730

5. acyl-CoA dehydrogenase (butanoyl-CoA), EC 1.3.8.1
   crotonoyl-CoA(4-) + H+ + NADH <-> Butanoyl-CoA + NAD+  (cytosol)
   Genes: SDB_RS06415

6. succinate-semialdehyde dehydrogenase (NAD), reversible, EC 1.2.1.16, 1.2.1.24
   H2O + NAD+ + Succinic semialdehyde <-> 2 H+ + NADH + Succinate  (cytosol)
   Genes: SDB_RS17405

Subsystem: Butanoate metabolism